Pentose phosphate pathway in Serratia sp. AS13
Subsystem of Path2Models BMID000000142386, a genome-scale metabolic model of Serratia sp. AS13. It holds 30 reactions and 37 genes.
The model assigns no subsystems; reactions are grouped by the KEGG pathway of their KEGG reaction, so a group may be only a fragment of its pathway. Arrows are two-way because the pipeline did not curate directions.

1. D-fructose-1,6-bisphosphate D-glyceraldehyde-3-phosphate-lyase (glycerone-phosphate-forming), EC 4.1.2.13
   D-fructofuranose 1,6-bisphosphate(4-) <-> D-glyceraldehyde 3-phosphate + glycerone phosphate  (intracellular)
   Genes: SerAS13_0955 or SerAS13_2210 or SerAS13_3775 or SerAS13_4152

2. 2-dehydro-3-deoxy-D-gluconate-6-phosphate D-glyceraldehyde-3-phosphate-lyase, EC 4.1.2.-, 4.1.2.14
   pyruvate + D-glyceraldehyde 3-phosphate <-> 2-dehydro-3-deoxy-6-phosphonato-D-gluconate(3-)  (intracellular)
   Genes: SerAS13_2861 or SerAS13_4598

3. ATP:2-dehydro-3-deoxy-D-gluconate 6-phosphotransferase, EC 2.7.1.45
   H(+) + 2-dehydro-3-deoxy-6-phosphonato-D-gluconate(3-) + ADP <-> ATP + 2-dehydro-3-deoxy-D-gluconate  (intracellular)
   Genes: SerAS13_0019 or SerAS13_4846

4. 6-Phospho-D-gluconate hydro-lyase(2-dehydro-3-deoxy-6-phospho-D-gluconate-forming), EC 4.2.1.12
   H2O + 2-dehydro-3-deoxy-6-phosphonato-D-gluconate(3-) <-> 6-phosphonatooxy-D-gluconate  (intracellular)
   Genes: SerAS13_4597

5. 6-phospho-D-gluconate:NADP+ 2-oxidoreductase (decarboxylating), EC 1.1.1.-, 1.1.1.44
   CO(2) + D-ribulose 5-phosphate(2-) + NADPH <-> 6-phosphonatooxy-D-gluconate + NADP(+)  (intracellular)
   Genes: SerAS13_1580

6. 6-Phospho-D-glucono-1,5-lactone lactonohydrolase, EC 3.1.1.31
   H2O + 6-O-phosphono-D-glucono-1,5-lactone <-> H(+) + 6-phosphonatooxy-D-gluconate  (intracellular)
   Genes: SerAS13_1275

7. ATP:D-Gluconate 6-phosphotransferase, EC 2.7.1.12
   H(+) + 6-phosphonatooxy-D-gluconate + ADP <-> ATP + D-gluconate  (intracellular)
   Genes: SerAS13_4595 or SerAS13_4743

8. D-Glucono-1,5-lactone lactonohydrolase, EC 3.1.1.17
   H2O + D-glucono-1,5-lactone <-> H(+) + D-gluconate  (intracellular)
   Genes: SerAS13_4139

9. D-Gluconate:(acceptor) 2-oxidoreductase, EC 1.1.99.3
   H(+) + D-gluconate + FAD <-> H(+) + FADH2 + 2-dehydro-D-gluconate  (intracellular)
   Genes: SerAS13_2077 or SerAS13_2078 or SerAS13_0017

10. D-gluconate:NADP+ 2-oxidoreductase, EC 1.1.1.215
   H(+) + 2-dehydro-D-gluconate + NADPH <-> D-gluconate + NADP(+)  (intracellular)
   Genes: SerAS13_0017 or SerAS13_2077 or SerAS13_2078

11. D-glucose-6-phosphate:NADP+ 1-oxidoreductase, EC 1.1.1.49
   H(+) + 6-O-phosphono-D-glucono-1,5-lactone + NADPH <-> NADP(+) + beta-D-glucose 6-phosphate(2-)  (intracellular)
   Genes: SerAS13_2862

12. alpha-D-Glucose 6-phosphate ketol-isomerase, EC 5.1.3.15, 5.3.1.9
   alpha-D-glucose 6-phosphate(2-) <-> beta-D-glucose 6-phosphate(2-)  (intracellular)
   Genes: SerAS13_4580 or SerAS13_2762

13. 2-deoxy-D-ribose-5-phosphate acetaldehyde-lyase (D-glyceraldehyde-3-phosphate-forming), EC 4.1.2.4
   D-glyceraldehyde 3-phosphate + acetaldehyde <-> 2-deoxy-D-ribofuranose 5-phosphate(2-)  (intracellular)
   Genes: SerAS13_0601 or SerAS13_1606

14. R02750, EC 2.7.1.15
   H(+) + 2-deoxy-D-ribofuranose 5-phosphate(2-) + ADP <-> ATP + Deoxyribose  (intracellular)
   Genes: SerAS13_4984

15. 2-deoxy-D-ribose 1-phosphate 1,5-phosphomutase, EC 5.4.2.7
   2-deoxy-alpha-D-ribose 1-phosphate(2-) <-> 2-deoxy-D-ribofuranose 5-phosphate(2-)  (intracellular)
   Genes: SerAS13_0603

16. Sedoheptulose-7-phosphate:D-glyceraldehyde-3-phosphate glycolaldehyde transferase, EC 2.2.1.1
   sedoheptulose 7-phosphate(2-) + D-glyceraldehyde 3-phosphate <-> D-xylulose 5-phosphate(2-) + D-ribose 5-phosphate  (intracellular)
   Genes: SerAS13_4161

17. ATP:D-ribose-5-phosphate diphosphotransferase, EC 2.7.6.1
   H(+) + AMP + 5-phosphoribosyl diphosphate <-> ATP + D-ribose 5-phosphate  (intracellular)
   Genes: SerAS13_1938

18. D-Ribose 1,5-phosphomutase, EC 5.4.2.2, 5.4.2.7
   alpha-D-ribose 1-phosphate(2-) <-> D-ribose 5-phosphate  (intracellular)
   Genes: SerAS13_0603 or SerAS13_1214

19. ATP:D-ribose 5-phosphotransferase, EC 2.7.1.15
   H(+) + ADP + D-ribose 5-phosphate <-> ATP + beta-D-ribose  (intracellular)
   Genes: SerAS13_4984

20. D-ribose-5-phosphate aldose-ketose-isomerase, EC 5.3.1.20, 5.3.1.6
   D-ribulose 5-phosphate(2-) <-> D-ribose 5-phosphate  (intracellular)
   Genes: SerAS13_4131

21. D-Ribulose-5-phosphate 3-epimerase, EC 5.1.3.1
   D-xylulose 5-phosphate(2-) <-> D-ribulose 5-phosphate(2-)  (intracellular)
   Genes: SerAS13_4694

22. D-Fructose 6-phosphate:D-glyceraldehyde-3-phosphate glycolaldehyde transferase, EC 2.2.1.1
   D-xylulose 5-phosphate(2-) + D-erythrose 4-phosphate(2-) <-> D-glyceraldehyde 3-phosphate + beta-D-fructofuranose 6-phosphate(2-)  (intracellular)
   Genes: SerAS13_4161

23. sedoheptulose-7-phosphate:D-glyceraldehyde-3-phosphate glyceronetransferase, EC 2.2.1.2
   D-erythrose 4-phosphate(2-) + beta-D-fructofuranose 6-phosphate(2-) <-> sedoheptulose 7-phosphate(2-) + D-glyceraldehyde 3-phosphate  (intracellular)
   Genes: SerAS13_0628 or SerAS13_3672

24. ATP:D-fructose-6-phosphate 1-phosphotransferase, EC 2.7.1.11
   H(+) + D-fructofuranose 1,6-bisphosphate(4-) + ADP <-> ATP + beta-D-fructofuranose 6-phosphate(2-)  (intracellular)
   Genes: SerAS13_2213 or SerAS13_4904 or SerAS13_0404 or SerAS13_4896

25. D-Fructose-1,6-bisphosphate 1-phosphohydrolase, EC 3.1.3.11
   H2O + D-fructofuranose 1,6-bisphosphate(4-) <-> beta-D-fructofuranose 6-phosphate(2-) + phosphate  (intracellular)
   Genes: SerAS13_0404 or SerAS13_4896 or SerAS13_2213 or SerAS13_4904

26. alpha-D-Glucose 6-phosphate ketol-isomerase, EC 5.3.1.9
   beta-D-fructofuranose 6-phosphate(2-) <-> alpha-D-glucose 6-phosphate(2-)  (intracellular)
   Genes: SerAS13_4580

27. ADP:D-fructose-6-phosphate 1-phosphotransferase, EC 2.7.1.146
   H(+) + AMP + D-fructofuranose 1,6-bisphosphate(4-) <-> ADP + beta-D-fructofuranose 6-phosphate(2-)  (intracellular)
   Genes: SerAS13_0404 or SerAS13_2213 or SerAS13_4896 or SerAS13_4904

28. ATP:ribose-1,5-bisphosphate phosphotransferase, EC 2.7.4.23
   5-phosphoribosyl diphosphate + ADP <-> ATP + alpha-D-ribose 1,5-bisphosphate  (intracellular)
   Genes: SerAS13_0457

29. D-glucose:ubiquinone oxidoreductase, EC 1.1.5.2
   D-glucono-1,5-lactone + Ubiquinol <-> D-glucopyranose + Ubiquinone  (intracellular)
   Genes: SerAS13_3177

30. D-glucose:acceptor 1-oxidoreductase, EC 1.1.99.10, 1.1.99.35
   AH2 + D-glucono-1,5-lactone <-> D-glucopyranose + an oxidized electron acceptor  (intracellular)
   Genes: SerAS13_3177

Genes: SerAS13_0955, SerAS13_2210, SerAS13_3775, SerAS13_4152, SerAS13_2213, SerAS13_4904, SerAS13_0404, SerAS13_4896, SerAS13_4580, SerAS13_2762, SerAS13_0457, SerAS13_2861, SerAS13_4598, SerAS13_4984, SerAS13_0603, SerAS13_0601, SerAS13_1606, SerAS13_1938, SerAS13_1214, SerAS13_4161, SerAS13_4131, SerAS13_4694, SerAS13_1580, SerAS13_1275, SerAS13_2862, SerAS13_0019, SerAS13_4846, SerAS13_4597, SerAS13_4595, SerAS13_4743, SerAS13_4139, SerAS13_3177, SerAS13_2077, SerAS13_2078, SerAS13_0017, SerAS13_0628, SerAS13_3672